Steroid biosynthesis in Zea mays
Subsystem of iRS1563 (opencobra/m_model_collection), a genome-scale metabolic model of Zea mays. It holds 33 reactions and 76 genes.
The model file names no subsystems; reactions are grouped by the subsystem or pathway that their identifiers have in BiGG, VMH, KEGG or MetaCyc, so a group may be only a fragment of its pathway.

- 2 trans,trans-Farnesyl diphosphate -> Diphosphate + Presqualene diphosphate in the cytoplasm. Farnesyl-diphosphate:farnesyl-diphosphate farnesyltransferase, encoded by (LOC100282948 and LOC100273868 and LOC100273868) or (LOC103635086 and LOC103635086).
- NADPH + Presqualene diphosphate + H+ -> Squalene + Diphosphate + NADP+ in the cytoplasm. Presqualene diphosphate:farnesyl-diphosphate farnesyltransferase, no gene assigned.
- NADPH + Squalene + H+ + Oxygen -> H2O + (S)-2,3-Epoxysqualene + NADP+ in the cytoplasm. Squalene,hydrogen-donor:oxygen oxidoreductase (2,3-epoxidizing), no gene assigned.
- (S)-2,3-Epoxysqualene -> Lanosterol in the cytoplasm. (S)-2,3-Epoxysqualene mutase (cyclizing, lanosterol-forming), encoded by LOC100284555.
- 2 NADPH + 3 Oxygen + 2 Lanosterol <-> 2 4,4-Dimethyl-5alpha-cholesta-8,14,24-trien-3beta-ol + 2 Formate + 2 H2O + 4 H+ + 2 NADP+ in the cytoplasm. Lanosterol,NADPH:oxygen oxidoreductase (14-methyl cleaving), encoded by LOC100273217.
- 2 NADPH + 2 Obtusifoliol + 3 Oxygen <-> 2 Formate + 2 H2O + 4 H+ + 2 4alpha-Methyl-5alpha-ergosta-8,14,24(28)-trien-3beta-ol + 2 NADP+ in the cytoplasm. sterol,NADPH:oxygen oxidoreductase (14-methyl cleaving), encoded by lw1.
- NADPH + H+ + 4alpha-Methyl-5alpha-ergosta-8,14,24(28)-trien-3beta-ol -> 4alpha-Methylfecosterol + NADP+ in the cytoplasm. rxn07314, encoded by LOC100382597 and LOC103634282 and LOC100281808 and LOC542152 and LOC103646282 and LOC103645931 and LOC103635404 and LOC100286149 and GRMZM2G041314 and AC233871.1_FG003 and LOC103636213 and AC210013.4_FG014 and GRMZM2G145740 and GRMZM2G006404 and LOC100280693 and LOC100194392 and AC205122.4_FG004 and LOC103625865 and LOC103632002 and LOC103627200 and LOC100273713 and LOC100283091 and LOC103650755 and LOC100191291 and LOC103650947 and LOC100193966 and LOC100217272 and LOC100280516 and LOC100191239.
- 4alpha-Methylfecosterol -> 24-Methylene lophenol in the cytoplasm. rxn07315, encoded by LOC100191764.
- 24-Methylene lophenol + S-Adenosyl-L-methionine <-> S-Adenosyl-L-homocysteine + 24-Ethylidene lophenol in the cytoplasm. S-adenosyl-L-methionine:24-methylenelophenol C-methyltransferase, encoded by LOC542400 or GRMZM2G386046 or LOC542520.
- Zymosterol + S-Adenosyl-L-methionine <-> S-Adenosyl-L-homocysteine + Fecosterol in the cytoplasm. S-Adenosyl-L-methionine:zymosterol C-methyltransferase, encoded by LOC100193894 or LOC100193894 or LOC100193894 or GRMZM2G379044.
- 14-Demethyllanosterol + NADP+ <-> NADPH + 4,4-Dimethyl-5alpha-cholesta-8,14,24-trien-3beta-ol + H+ in the cytoplasm. 4,4-dimethyl-5a-cholesta-8,24-dien-3b-ol:NADP+ D14-oxidoreductase, encoded by AC234163.1_FG004.
- (S)-2,3-Epoxysqualene -> Cycloartenol in the cytoplasm. (S)-2,3-Epoxysqualene mutase (cyclizing, cycloartenol-forming), encoded by LOC100279290.
- Cycloartenol + S-Adenosyl-L-methionine -> S-Adenosyl-L-homocysteine + 24-Methylenecycloartanol in the cytoplasm. rxn07312, encoded by lox9 and AC234203.1_FG012 and lox10 and lox12 and NP_001105515.
- 24-Methylenecycloartanol <-> Cycloeucalenol in the cytoplasm. rxn07313, encoded by LOC100272357 and LOC100282392 and LOC100274499 and LOC100273217.
- Cycloeucalenol <-> Obtusifoliol in the cytoplasm. Cycloeucalenol lyase (cyclopropane-decyclizing), encoded by LOC541913.
- NADPH + Desmosterol + H+ -> Cholesterol + NADP+ in the cytoplasm. cholesterol:NADP+ Delta24-oxidoreductase, no gene assigned.
- 5alpha-Cholest-7-en-3beta-ol <-> 5alpha-Cholest-8-en-3beta-ol in the cytoplasm. 5alpha-Cholest-7-en-3beta-ol delta7-delta8-isomerase, encoded by LOC100282500.
- Zymosterol -> 5alpha-Cholesta-7,24-dien-3beta-ol in the cytoplasm. delta8,24-Cholestadien-3beta-ol delta7-delta8-isomerase, encoded by LOC103629163.
- 5alpha-Cholest-7-en-3beta-ol + NADP+ <-> NADPH + 5alpha-Cholesta-7,24-dien-3beta-ol + H+ in the cytoplasm. lanosterol D24-reductase, encoded by LOC100282500.
- NADPH + 5alpha-Cholest-7-en-3beta-ol + H+ + Oxygen <-> Cholesta-5,7-dien-3beta-ol + 2 H2O + NADP+ in the cytoplasm. 5alpha-cholest-7-en-3beta-ol, NADPH:oxygen 5-oxidoreductase, encoded by LOC100272783.
- NADH + H+ + Cholesta-5,7-dien-3beta-ol -> NAD+ + Cholesterol in the cytoplasm. Cholesterol:NAD+ delta7-oxidoreductase, encoded by GRMZM2G428518 or LOC100383593.
- NADPH + Cholesta-5,7-dien-3beta-ol + H+ -> Cholesterol + NADP+ in the cytoplasm. Cholesterol:NADP+ delta7-oxidoreductase, encoded by LOC542365 or LOC542365 or LOC542091.
- delta7-Avenasterol -> 5-Dehydroavenasterol in the cytoplasm. rxn07317, encoded by (IVR1 and IVR1) or LOC541678 or LOC541678.
- 5-Dehydroavenasterol -> Isofucosterol in the cytoplasm. rxn07318, encoded by LOC100272982.
- NADPH + Isofucosterol + H+ -> Sitosterol + NADP+ in the cytoplasm. rxn07319, encoded by LOC542712.
- Sitosterol -> Stigmasterol in the cytoplasm. rxn07320, encoded by LOC100273441 and LOC100273441.
- Episterol -> 5-Dehydroepisterol in the cytoplasm. rxn07322, encoded by LOC100281485 or LOC100281485 or LOC100281485.
- 5-Dehydroepisterol -> 24-Methylenecholesterol in the cytoplasm. rxn07323, encoded by LOC103644288 and LOC100192902 and LOC103644288.
- NADPH + H+ + 24-Methylenecholesterol -> Campesterol + NADP+ in the cytoplasm. rxn07324, encoded by LOC100285944.
- NADPH + Zymosterol + H+ -> 5alpha-Cholest-8-en-3beta-ol + NADP+ in the cytoplasm. rxn03007, encoded by LOC103643028 or AC233883.1_FG003.
- NADPH + 14-Demethyllanosterol + H+ -> 4,4-Dimethyl-5alpha-cholesta-8-en-3beta-ol + NADP+ in the cytoplasm. rxn11681, encoded by LOC100279212 or LOC100284312.
- 7-Dehydrodesmosterol + NADPH + H+ -> Cholesta-5,7-dien-3beta-ol + NADP+ in the cytoplasm. rxn11682, encoded by LOC100280512 or LOC100280209 or LOC100194117.
- 2 NADPH + 2 14-Demethyllanosterol + 3 Oxygen -> 2 4alpha-Methylzymosterol-4-carboxylate + 2 H2O + 4 H+ + 2 NADP+ in the cytoplasm. rxn11683, encoded by LOC100283555.